# Cardiolipin Biosynthesis CL(13:0/18:2(9Z,11Z)/20:0/21:0) (SMP0622685)

Organism: Rattus norvegicus
Category: Metabolite Pathway / Metabolic
Propagated by homology from SMP0195625

## Summary
Cardiolipin (CL) is an important component of the inner mitochondrial membrane where it constitutes about 20% of the total lipid composition. It is essential for the optimal function of numerous enzymes that are involved in mitochondrial energy metabolism (Wikipedia). Cardiolipin biosynthesis occurs mainly in the mitochondria, but there also exists an alternative synthesis route for CDP-diacylglycerol that takes place in the endoplasmic reticulum. This second route may supplement this pathway. All membrane-localized enzymes are coloured dark green in the image. First, dihydroxyacetone phosphate (or glycerone phosphate) from glycolysis is used by the cytosolic enzyme glycerol-3-phosphate dehydrogenase [NAD(+)] to synthesize sn-glycerol 3-phosphate. Second, the mitochondrial outer membrane enzyme glycerol-3-phosphate acyltransferase esterifies an acyl-group to the sn-1 position of sn-glycerol 3-phosphate to form 1-acyl-sn-glycerol 3-phosphate (lysophosphatidic acid or LPA). Third, the enzyme 1-acyl-sn-glycerol-3-phosphate acyltransferase converts LPA into phosphatidic acid (PA or 1,2-diacyl-sn-glycerol 3-phosphate) by esterifying an acyl-group to the sn-2 position of the glycerol backbone. PA is then transferred to the inner mitochondrial membrane to continue cardiolipin synthesis. Fourth, magnesium-dependent phosphatidate cytidylyltransferase catalyzes the conversion of PA into CDP-diacylglycerol. Fifth, CDP-diacylglycerol--glycerol-3-phosphate 3-phosphatidyltransferase synthesizes phosphatidylglycerophosphate (PGP). Sixth, phosphatidylglycerophosphatase and protein-tyrosine phosphatase dephosphorylates PGP to form phosphatidylglycerol (PG). Last, cardiolipin synthase catalyzes the synthesis of cardiolipin by transferring a phosphatidyl group from a second CDP-diacylglycerol to PG. It requires a divalent metal cation cofactor.

## References
PMID 15057822, PMID 22673903, PMID 15489334, PMID 15632090